AGORA 1.03 Erysipelotrichaceae bacterium 5_2_54FAA: Cholesterol metabolism
Organism: Erysipelotrichaceae bacterium 5_2_54FAA
3 reactions and 2 genes.

reaction | equation | compartment | EC | gene rule | PMID
Dimethylallyltranstransferase | Dimethylallyl diphosphate + Isopentenyl diphosphate -> Geranyl diphosphate + Diphosphate | cytosol | 2.5.1.1 | 552396.3.peg.901 | -
Geranyltranstransferase | Geranyl diphosphate + Isopentenyl diphosphate -> Farnesyl diphosphate + Diphosphate | cytosol | 2.5.1.10 | 552396.3.peg.901 | -
Farnesyltranstransferase | Farnesyl diphosphate + Isopentenyl diphosphate -> 2-trans,6-trans,10-trans-geranylgeranyl diphosphate(3-) + Diphosphate | cytosol | 2.5.1.29 | 552396.3.peg.1774 | -